Path2Models BMID000000142509: Chloroalkane and chloroalkene degradation
Organism: Naumovozyma castellii (strain ATCC 76901 / CBS 4309 / NBRC 1992 / NRRL Y-12630)
5 reactions and 7 genes.
The model assigns no subsystems; reactions are grouped by the KEGG pathway of their KEGG reaction, so a group may be only a fragment of its pathway. Arrows are two-way because the pipeline did not curate directions.

- H(+) + NADH(2-) + trans-3-Chloroallyl aldehyde <=> 3-chloroprop-2-en-1-ol + NAD(+) in the intracellular. trans-3-Chloro-2-propene-1-ol:NAD+ oxidoreductase (EC 1.1.1.1), encoded by NCAS_0A07780 or NCAS_0A14160 or NCAS_0I01720 or NCAS_0I02350.
- H(+) + NADH(2-) + cis-3-Chloroallyl aldehyde <=> cis-3-chloroprop-2-en-1-ol + NAD(+) in the intracellular. cis-3-chloro-2-propene-1-ol:NAD+ oxidoreductase (EC 1.1.1.1), encoded by NCAS_0A07780 or NCAS_0A14160 or NCAS_0I01720 or NCAS_0I02350.
- 2 H(+) + NADH(2-) + chloroacetate <=> chloroacetaldehyde + H2O + NAD(+) in the intracellular. Chloroacetaldehyde:NAD+ oxidoreductase (EC 1.2.1.-, 1.2.1.3), encoded by NCAS_0C02220 or NCAS_0E03390 or NCAS_0I00370.
- H2O + trans-3-Chloroallyl aldehyde <=> 2 H(+) + 3-chloroacrylate in the intracellular. R05237 (EC 1.2.1.3), encoded by NCAS_0C02220 or NCAS_0E03390 or NCAS_0I00370.
- H2O + cis-3-Chloroallyl aldehyde <=> 2 H(+) + cis-3-Chloroacrylic acid in the intracellular. R05238 (EC 1.2.1.3), encoded by NCAS_0C02220 or NCAS_0E03390 or NCAS_0I00370.

Genes: NCAS_0A07780, NCAS_0A14160, NCAS_0I01720, NCAS_0I02350, NCAS_0C02220, NCAS_0E03390, NCAS_0I00370